One subsystem of iAZ900 (updated from PMID: 21190580 with breaking some cycles) (auz107/DS_Lab), a genome-scale metabolic model of Saccharomyces cerevisiae S288C: 18 reactions and 21 genes.

reaction | equation | compartment | EC | gene rule | PMID
acetyl CoA synthetase | Acetate + ATP + CoA => Acetyl CoA + AMP + Diphosphate | peroxisome | 6.2.1.1 | ACS1 [YAL054C] | -
alcohol dehydrogenase reverse rxn acetaldehyde ethanol mitochondrial | Acetaldehyde + H + Nicotinamide adenine dinucleotide reduced => Ethanol + NAD+ | mitochondria | 1.1.1.1 | ADH3 [YMR083W] | -
aldehyde dehydrogenase acetylaldehyde NAD mitochondrial | Acetaldehyde + H2O + NAD+ => Acetate + 2 H + Nicotinamide adenine dinucleotide reduced | mitochondria | 1.2.1.3 | ALD4 [YOR374W] | -
acetyl CoA synthetase | Acetate + ATP + CoA => Acetyl CoA + AMP + Diphosphate | mitochondria | 6.2.1.1 | ACS1 [YAL054C] | -
acetyl CoA hydrolase mitochondrial irreversible | Acetyl CoA + H2O => Acetate + CoA + H | mitochondria | 3.1.2.1 | ACH1 [YBL015W] | -
homocitrate synthase | Acetyl CoA + 2 Oxoglutarate + H2O => CoA + H + 2 Hydroxybutane 1 2 4 tricarboxylate | mitochondria | 4.1.3.21 | - | -
aldehyde dehydrogenase acetylaldehyde NADP mitochondrial | Acetaldehyde + H2O + NADP+ => Acetate + 2 H + Nicotinamide adenine dinucleotide phosphate reduced | mitochondria | 1.2.1.4 | ALD5 [YER073W] or ALD4 [YOR374W] | -
D lactate dehydrogenase mitochondrial | 2 Ferricytochrome c + D Lactate => 2 Ferrocytochrome c + Pyruvate | mitochondria | 1.1.2.4 | (CYC1 [YJR048W] and DLD2 [YDL178W]) or (CYC7 [YEL039C] and DLD2 [YDL178W]) | -
formaldehyde dehydrogenase | Formaldehyde + Reduced glutathione + NAD+ <=> S Formylglutathione + H + Nicotinamide adenine dinucleotide reduced | cytosol | 1.2.1.1 | SFA1 [YDL168W] | -
homocitrate synthase | Acetyl CoA + 2 Oxoglutarate + H2O => CoA + H + 2 Hydroxybutane 1 2 4 tricarboxylate | nucleus | 4.1.3.21 | LYS21 [YDL131W] or LYS20 [YDL182W] | -
L Lactate dehydrogenase cytosolicmitochondrial | L Lactate [cytosol] + 2 Ferricytochrome c [mitochondria] => Pyruvate [cytosol] + 2 Ferrocytochrome c [mitochondria] | several | 1.1.2.3 | (CYB2 [YML054C] and CYC7 [YEL039C]) or (CYB2 [YML054C] and CYC1 [YJR048W]) | -
pyruvate decarboxylase | H + Pyruvate => Acetaldehyde + CO2 | cytosol | 4.1.1.1 | PDC6 [YGR087C] or PDC5 [YLR134W] or PDC1 [YLR044C] | -
alcohol dehydrogenase reverse rxn acetaldehyde ethanol | Acetaldehyde + H + Nicotinamide adenine dinucleotide reduced => Ethanol + NAD+ | cytosol | 1.1.1.1 | ADH1 [YOL086C] or ADH4 [YGL256W] or ADH5 [YBR145W] | -
alcohol dehydrogenase forward rxn ethanol acetaldehyde | Ethanol + NAD+ => Acetaldehyde + H + Nicotinamide adenine dinucleotide reduced | cytosol | 1.1.1.1 | ADH2 [YMR303C] | - Closed in the default model.
alcohol dehydrogenase ethanol | Ethanol + NAD+ <=> Acetaldehyde + H + Nicotinamide adenine dinucleotide reduced | cytosol | 1.1.1.1 | SFA1 [YDL168W] | -
aldehyde dehydrogenase acetaldehyde NADP | Acetaldehyde + H2O + NADP+ => Acetate + 2 H + Nicotinamide adenine dinucleotide phosphate reduced | cytosol | 1.2.1.4 | ALD6 [YPL061W] | -
acetyl CoA synthetase | Acetate + ATP + CoA => Acetyl CoA + AMP + Diphosphate | cytosol | 6.2.1.1 | ACS2 [YLR153C] | -
pyruvate decarboxylase acetoin forming | Acetaldehyde + H + Pyruvate => R Acetoin + CO2 | cytosol | 4.1.1.1 | PDC1 [YLR044C] or PDC6 [YGR087C] or PDC5 [YLR134W] | -

Subsystem: Pyruvate Metabolism